657310.3 (emmamglass/PATHGENN): Xylene degradation
Organism: Enterococcus faecalis
3 reactions and 3 genes.
The model file names no subsystems; reactions are grouped by the subsystem or pathway that their identifiers have in BiGG, VMH, KEGG or MetaCyc, so a group may be only a fragment of its pathway.
Identifiers like efi:OG1RF_10387 are KEGG genes, often of other species, which seem to stand in for this genome's matching genes.

1. 4-Methylcatechol:oxygen 2,3-oxidoreductase(decyclizing), EC 1.13.11.2
   4-Methylcatechol + O2 → 2-Hydroxy-5-methyl-cis,cis-muconic semialdehyde + H+  (cytosol)
   Genes: efi:OG1RF_10387 or ene:ENT_17690

2. 3-Methylcatechol:oxygen 2,3-oxidoreductase(decyclizing), EC 1.13.11.2
   3-Methylcatechol + O2 → 2-Hydroxy-6-oxo-hept-2,4-dienoate + H+  (cytosol)
   Genes: efi:OG1RF_10387 or ene:ENT_17690

3. 2-Hydroxy-5-Methyl-Cis,Cis-Muconate 2-Oxo-5-Methyl-Cis-Muconate Isomerase, EC 5.3.2.-
   2-Hydroxy-5-methyl-cis,cis-muconate ⇌ 2-Oxo-5-methyl-cis-muconate  (cytosol)
   Genes: efa:EF2859